Vitamin A metabolism in Enterococcus faecalis ERV72
Subsystem of AGORA2 Enterococcus faecalis ERV72, a genome-scale metabolic model of Enterococcus faecalis ERV72, version 2.01. It holds 4 reactions and 8 genes.

1. Retinol Dehydrogenase (All-Trans), EC 1.1.1.1, 1.1.1.105
   NAD+ + All-trans-Retinol <-> H+ + NADH + All-trans-Retinal  (cytosol)
   Genes: HMPREF1339_RS05860 or WP_002382342.1 or HMPREF1339_RS17010 or WP_002359028.1 or HMPREF1339_RS10900

2. Retinol Isomerase (11-Cis), EC 5.2.1.7
   All-trans-Retinol <-> 11-cis-retinol  (cytosol)
   Genes: WP_002357096.1

3. Long-Chain-Alcohol O-Fatty-Acyltransferase, EC 2.3.1.75, 2.3.1.76, 2.3.1.135
   Palmitoyl-CoA (n-C16:0CoA) + 11-cis-retinol <-> 11-Cis-Retinyl-Palmitate + CoA  (cytosol)
   Genes: WP_002355836.1 or HMPREF1339_RS06105

4. Acyl-CoA:retinol O-acyltransferase
   Acyl coenzyme A + All-trans-Retinol <-> Retinyl Ester + CoA + H+  (cytosol)
   Genes: WP_002355836.1 or HMPREF1339_RS06105